One subsystem of AGORA2 Blautia nov ERR2230073, a genome-scale metabolic model of Blautia nov ERR2230073, version 2.01: 15 reactions and 2 genes.

- chorismate -> 4-hydroxybenzoate + Pyruvate in the cytosol. Chorismate pyruvate lyase (EC 4.1.3.40), no gene assigned. MetaNetX MNXR1161.
- 4-hydroxybenzoate + all-trans-Octaprenyl diphosphate -> 3-Octaprenyl-4-hydroxybenzoate + Diphosphate in the cytosol. Hydroxybenzoate octaprenyltransferase (EC 2.5.1.39), no gene assigned. MetaNetX MNXR55621.
- 3-Octaprenyl-4-hydroxybenzoate + proton -> 2-Octaprenylphenol + Carbon dioxide in the cytosol. Octaprenyl-hydroxybenzoate decarboxylase (EC 4.1.1.-), no gene assigned. MetaNetX MNXR3978.
- 2-Octaprenylphenol + 2 ATP + 3 Water + Nicotinamide adenine dinucleotide -> 2-Octaprenyl-6-hydroxyphenol + 2 ADP + 3 proton + Nicotinamide adenine dinucleotide - reduced + 2 hydrogenphosphate in the cytosol. 2-Octaprenylphenol hydroxylase (anaerobic), no gene assigned. MetaNetX MNXR3981.
- 2-Octaprenyl-6-hydroxyphenol + S-Adenosyl-L-methionine -> 2-Octaprenyl-6-methoxyphenol + S-Adenosyl-L-homocysteine + proton in the cytosol. 2-octaprenyl-6-hydroxyphenol methylase (EC 2.1.1.222, 2.1.1.64), no gene assigned. MetaNetX MNXR3953.
- 2-Octaprenyl-6-methoxyphenol + 2 ATP + 3 Water + Nicotinamide adenine dinucleotide -> 2-Octaprenyl-6-methoxy-1,4-benzoquinol + 2 ADP + 3 proton + Nicotinamide adenine dinucleotide - reduced + 2 hydrogenphosphate in the cytosol. 2-octaprenyl-6-methoxyphenol hydroxylase (anaerobic) (EC 1.14.13.-), no gene assigned.
- 2-Octaprenyl-6-methoxy-1,4-benzoquinol + S-Adenosyl-L-methionine -> 2-Octaprenyl-3-methyl-6-methoxy- 1,4-benzoquinol + S-Adenosyl-L-homocysteine + proton in the cytosol. 2-Octaprenyl-6-methoxy-benzoquinol methylase (EC 2.1.1.201), no gene assigned. MetaNetX MNXR69584.
- 2-Octaprenyl-3-methyl-6-methoxy- 1,4-benzoquinol + 2 ATP + 3 Water + Nicotinamide adenine dinucleotide -> 2-Octaprenyl-3-methyl-5-hydroxy-6-methoxy-1,4-benzoquinol + 2 ADP + 3 proton + Nicotinamide adenine dinucleotide - reduced + 2 hydrogenphosphate in the cytosol. 2-Octaprenyl-3-methyl-6-methoxy-1,4-benzoquinol hydroxylase (anaerobic) (EC 1.14.13.-), no gene assigned. MetaNetX MNXR69587.
- 2-Octaprenyl-3-methyl-5-hydroxy-6-methoxy-1,4-benzoquinol + S-Adenosyl-L-methionine -> S-Adenosyl-L-homocysteine + proton + Ubiquinol-8 in the cytosol. 3-Dimethylubiquinonol 3-methyltransferase (EC 2.1.1.64), no gene assigned. MetaNetX MNXR1632.
- S-Adenosyl-L-homocysteine + proton + Menaquinone 7 -> 2-Demethylmenaquinone 7 + S-Adenosyl-L-methionine in the cytosol. S-adenosylmethione:2-demthylmenaquinone methyltransferase (menaquinone 7), reversed (EC 2.1.1.163), no gene assigned. MetaNetX MNXR81103.
- 2-Demethylmenaquinone 7 + Carbon dioxide + Nicotinamide adenine dinucleotide - reduced + Diphosphate -> 1,4-Dihydroxy-2-naphthoate + all-trans-Heptaprenyl diphosphate + Nicotinamide adenine dinucleotide in the cytosol. 1,4-dihydroxy-2-naphthoate polyprenyltransferase (EC 2.5.1.74), no gene assigned. MetaNetX MNXR79883.
- 1,4-Dihydroxy-2-naphthoate + proton + all-trans-Octaprenyl diphosphate -> 2-Demethylmenaquinol 8 + Carbon dioxide + Diphosphate in the cytosol. 1,4-dihydroxy-2-naphthoate octaprenyltransferase (EC 2.5.1.74), no gene assigned. MetaNetX MNXR55224.
- 2-Demethylmenaquinol 8 + S-Adenosyl-L-methionine -> S-Adenosyl-L-homocysteine + proton + Menaquinol 8 in the cytosol. S-adenosylmethione:2-demthylmenaquinole methyltransferase (menaquinone 8) (EC 2.1.1.163), no gene assigned. MetaNetX MNXR710.
- S-Adenosyl-L-methionine + Demethylphylloquinone <-> S-Adenosyl-L-homocysteine + proton + phylloquinone in the cytosol. 2-heptaprenyl-1,4-naphthoquinone methyltransferase (EC 2.1.1.163) (EC 2.1.1.-), encoded by ERR2230073.contigs.RAST.CDS.3901 or ERR2230073.contigs.RAST.CDS.212. MetaNetX MNXR74897.
- 2-Demethylmenaquinone 8 + S-Adenosyl-L-methionine -> S-Adenosyl-L-homocysteine + proton + Menaquinone 8 in the cytosol. S-adenosylmethione:2-demthylmenaquinone methyltransferase (menaquinone 8), encoded by ERR2230073.contigs.RAST.CDS.212 or ERR2230073.contigs.RAST.CDS.3901.

Subsystem: Ubiquinone and other terpenoid-quinone biosynthesis